Path2Models BMID000000142384: Streptomycin biosynthesis
Organism: Eubacterium rectale DSM 17629
6 reactions and 6 genes.
The model assigns no subsystems; reactions are grouped by the KEGG pathway of their KEGG reaction, so a group may be only a fragment of its pathway. Arrows are two-way because the pipeline did not curate directions.

1. ATP:D-glucose 6-phosphotransferase (MNXR2720_i), EC 2.7.1.1, 2.7.1.2
   H(+) + beta-D-glucose 6-phosphate(2-) + ADP <-> ATP + D-glucopyranose  (intracellular)
   Genes: EUR_08420

2. dTDP-6-deoxy-L-talose:NADP+ 4-oxidoreductase (MNXR19172_i), EC 1.1.1.133, 1.1.1.134
   H(+) + dTDP-4-dehydro-6-deoxy-L-mannose(2-) + NADPH <-> NADP(+) + dTDP-6-deoxy-beta-L-mannose  (intracellular)
   Genes: EUR_25140

3. dTDP-4-dehydro-6-deoxy-D-glucose 3,5-epimerase (MNXR20325_i), EC 5.1.3.13
   dTDP-4-dehydro-6-deoxy-L-mannose(2-) <-> dTDP-4-dehydro-6-deoxy-alpha-D-glucose  (intracellular)
   Genes: EUR_25150

4. dTDPglucose 4,6-hydro-lyase (MNXR5009_i), EC 4.2.1.46
   H2O + dTDP-4-dehydro-6-deoxy-alpha-D-glucose <-> dTDP-alpha-D-glucose  (intracellular)
   Genes: EUR_25130

5. dTTP:alpha-D-glucose-1-phosphate thymidylyltransferase (MNXR31449_i), EC 2.7.7.24, 2.7.7.33
   H(+) + diphosphate(3-) + dTDP-alpha-D-glucose <-> H(+) + dTTP(3-) + alpha-D-glucose 1-phosphate(2-)  (intracellular)
   Genes: EUR_25120

6. alpha-D-Glucose 1-phosphate 1,6-phosphomutase (MNXR53829_i), EC 5.4.2.2, 5.4.2.5
   beta-D-glucose 6-phosphate(2-) <-> alpha-D-glucose 1-phosphate(2-)  (intracellular)
   Genes: EUR_25390